EMBL GEMs Rhodobaca barguzinensis alga05: genome-scale metabolic model of Rhodobaca barguzinensis alga05
Built automatically with CarveMe from the RefSeq genome (Machado et al. 2018, PMID 30192979).

The model has 1615 reactions, 1183 metabolites and 842 genes. Metabolites by compartment: cytosol 853, periplasm 190, extracellular space 140.
The model file names no subsystems; reactions are grouped by the subsystem or pathway that their identifiers have in BiGG, VMH, KEGG or MetaCyc, so a group may be only a fragment of its pathway.

Subsystems (reactions, genes):
- Exchange and demand reactions: 141, 0
- Cofactor and Prosthetic Group Biosynthesis: 130, 112
- Glycerophospholipid metabolism: 115, 20
- Cell Envelope Biosynthesis: 111, 50
- Transport, Inner Membrane: 108, 75
- Nucleotide Salvage Pathway: 94, 48
- Alternate Carbon Metabolism: 91, 82
- Transport, Outer Membrane Porin: 71, 5
- Membrane Lipid Metabolism: 61, 35
- Transport: 49, 57
- Inorganic Ion Transport and Metabolism: 34, 30
- Arginine and proline metabolism: 28, 26
- Murein Recycling: 27, 15
- PHAs Metabolism: 24, 2
- Transport, Outer Membrane: 23, 6
- Oxidative Phosphorylation: 22, 34
- Purine and Pyrimidine Biosynthesis: 20, 20
- Tyrosine, Tryptophan, and Phenylalanine Metabolism: 20, 24
- Methionine Metabolism: 19, 17
- Lipopolysaccharide Biosynthesis / Recycling: 19, 14
- Glycolysis / Gluconeogenesis: 18, 23
- Lysine metabolism: 17, 11
- Histidine metabolism: 17, 20
- Transport, extracellular: 16, 13
- Reactions with no subsystem: 16, 11
- Valine, leucine, and isoleucine metabolism: 15, 16
- Aromatic Compounds Degradation, B Ketoadipate pathway: 13, 10
- Threonine and Lysine Metabolism: 13, 15
- Folate Metabolism: 13, 13
- Cysteine Metabolism: 11, 19
- Pentose phosphate pathway: 11, 9
- Murein Biosynthesis: 11, 8
- Pyruvate metabolism: 10, 10
- Citric Acid Cycle: 10, 13
- Glycine and Serine Metabolism: 10, 9
- Amino acids and related molecules: 9, 6
- Aromatic Compound degradation: 8, 4
- 4 hydroxyphenylacetate catabolism: 7, 5
- Tyrosine metabolism: 7, 5
- Carbohydrates and related molecules: 7, 4
- Nitrogen metabolism: 7, 7
- Nucleotides and nucleic acids: 6, 5
- Lipids: 5, 2
- Alanine and Aspartate Metabolism: 5, 6
- Energy Metabolism: 5, 2
- Polyprenyl Metabolism: 5, 2
- Anaplerotic Reactions: 5, 8
- NAD Metabolism: 5, 4
- Amino Acid Metabolism: 4, 5
- Glycine, serine and threonine metabolism: 4, 2
- Fatty acid activation: 4, 4
- Central Metabolism: 4, 7
- Glutamate metabolism: 4, 11
- Methylglyoxal Metabolism: 4, 4
- Fatty Acid Degradation: 3, 7
- Riboflavin metabolism: 3, 4
- Vitamins and Cofactor Biosynthesis: 3, 3
- Nucleotide Metabolism: 3, 3
- TCA cycle: 3, 5
- Other Amino Acid Metabolism: 3, 5
- Pyrimidine catabolism: 3, 2
- Valine, leucine and isoleucine degradation: 3, 2
- Glyoxylate and dicarboxylate metabolism: 3, 5
- Glycine, serine, alanine, and threonine metabolism: 3, 3
- Propanoate metabolism: 2, 2
- Nucleotides: 2, 3
- Glycerolipid metabolism: 2, 2
- Alternate Carbon and Nitrogen source, Amines and Polyamines Metabolism: 2, 3
- Butanoate metabolism: 2, 1
- Aromatic Compounds Degradation, Toluene Pathway: 2, 2
- Glycerolipid Synthesis: 2, 1
- Putative Transporters: 2, 0
- Secondary transporters: 2, 0
- Folate biosynthesis: 2, 1
- Fructose and mannose metabolism: 2, 1
- Galactose metabolism: 2, 0
- Glyoxylate Metabolism: 2, 2
- Glutathione metabolism: 2, 1
- Channel-type facilitator: 2, 6
- Biomass and maintenance functions: 2, 2
- Gluconeogenesis: 2, 2
- Respiration: 2, 2
- Pentose and glucuronate interconversions: 2, 1
- Benzoate degradation: 1, 2
- Purine metabolism (De novo): 1, 2
- IMP Biosynthesis: 1, 2
- Stickland Reaction: 1, 1
- Redox Metabolism: 1, 2
- Phenylacetyl-CoA pathway: 1, 3
- Methane metabolism: 1, 2
- Photosynthesis: 1, 0
- Glycolysis: 1, 0
- One carbon pool by folate: 1, 4
- Membrane Metabolism: 1, 0
- Calvin cycle/Pentose phosphate pathway: 1, 1
- Purine metabolism: 1, 1
- Terpenoid backbone biosynthesis: 1, 2
- Starch and sucrose metabolism: 1, 1
- Inositol phosphate metabolism: 1, 0
- 1 2 Propanediol Catabolism: 1, 1
- Inositol Metabolism: 1, 1
- Other: 1, 0
- Aromatic Acid Breakdown: 1, 1
- Phenylalanine metabolism: 1, 5
- Fatty Acid Metabolism: 1, 0
- Vitamin B6 metabolism: 1, 1
- Pyridoxine Metabolism: 1, 1
- Glycogen and sucrose metabolism: 1, 1
- Alanine, aspartate and glutamate metabolism: 1, 1
- Oxidoreduction of electron transfer metabolites: 1, 1
- SUCC transport: 1, 1
- Cofactor and Prosthetic Group Metabolism: 1, 3
- Nucleotide interconversion: 1, 0
- Thiamine metabolism: 1, 1
- Tryptophan metabolism: 1, 3
- UREA CYCLE: 1, 3
- Transport, ABC system: 1, 5

Biomass reaction Biomass reaction: 0.000215957 10-Formyltetrahydrofolate + 0.497466 L-Alanine + 0.000215957 S-Adenosyl-L-methionine + 0.286451 L-Arginine + 0.233442 L-Asparagine + 0.233442 L-Aspartate + 52.4155 ATP + 0.00504062 Calcium + 0.00504062 Chloride + 0.000557809 Coenzyme A + 9.68419e-05 Co2+ + 0.129292 CTP + 0.000686609 Cu2+ + 0.0886878 L-Cysteine + 0.0253397 DATP + 0.0261638 DCTP + 0.0261638 DGTP + 0.0253397 DTTP + 0.000215957 Flavin adenine dinucleotide oxidized + 0.00650293 Fe2+ + 0.00756142 Fe3+ + 0.254849 L-Glutamine + 0.254849 L-Glutamate + 0.59329 Glycine + 0.208303 GTP + 47.0666 H2O + 0.0917461 L-Histidine + 0.281354 L-Isoleucine + 0.189029 Potassium + 0.436303 L-Leucine + 0.332324 L-Lysine + 0.148832 L-Methionine + 0.00840103 Magnesium + 0.000215957 5,10-Methylenetetrahydrofolate + 0.000669178 Mn2+ + 9.68419e-05 Menaquinol 8 + 0.00177318 Nicotinamide adenine dinucleotide + 0.000432883 Nicotinamide adenine dinucleotide phosphate + 0.179414 L-Phenylalanine + 0.214074 L-Proline + 0.000215957 Pyridoxal 5'-phosphate + 0.000215957 Riboflavin + 0.208977 L-Serine + 0.004201 Sulfate + 0.000215957 5,6,7,8-Tetrahydrofolate + 0.000215957 Thiamine diphosphate + 0.245675 L-Threonine + 0.0550478 L-Tryptophan + 0.133541 L-Tyrosine + 0.0968419 Undecaprenyl-diphospho-N-acetylmuramoyl-(N-acetylglucosamine)-L-ala-D-glu-meso-2,6-diaminopimeloyl-D-ala-D-ala + 0.139553 UTP + 0.409798 L-Valine + 0.000330231 Zinc => 52.2462 ADP + 52.2462 H+ + 52.242 Phosphate + 0.749462 Diphosphate